One subsystem of Gut microbiome atlas model msp_1979, a genome-scale metabolic model of Lachnospiraceae bacterium UBA3273 (metagenomic species pangenome msp_1979): 12 reactions.
The model file names no subsystems; reactions are grouped by the subsystem or pathway that their identifiers have in BiGG, VMH, KEGG or MetaCyc, so a group may be only a fragment of its pathway.

1. GTP 7,8-8,9-dihydrolase, EC 3.5.4.16
   H2O + GTP → Formamidopyrimidine nucleoside triphosphate  (cytosol)

2. Formamidopyrimidine nucleoside triphosphate 7,8-8,9-dihydrolase, EC 3.5.4.16
   H2O + Formamidopyrimidine nucleoside triphosphate ⇌ Formate + H+ + 2,5-Diaminopyrimidine nucleoside triphosphate  (cytosol)

3. GTP 7,8-8,9-dihydrolase, EC 3.5.4.16, 6.-.-.-
   2,5-Diaminopyrimidine nucleoside triphosphate ⇌ 2,5-Diamino-6-(5'-triphosphoryl-3',4'-trihydroxy-2'-oxopentyl)- amino-4-oxopyrimidine  (cytosol)

4. 2-Amino-4-hydroxy-6-(erythro-1,2,3-trihydroxypropyl), EC 3.5.4.16
   2,5-Diamino-6-(5'-triphosphoryl-3',4'-trihydroxy-2'-oxopentyl)- amino-4-oxopyrimidine → H2O + 7,8-Dihydroneopterin 3'-triphosphate  (cytosol)

5. 2-Amino-4-hydroxy-6-(erythro-1,2,3-trihydroxypropyl), EC 4.2.3.12
   7,8-Dihydroneopterin 3'-triphosphate ⇌ H+ + Triphosphate + 6-Pyruvoyltetrahydropterin  (cytosol)

6. 2-Amino-4-hydroxy-6-(erythro-1,2,3-trihydroxypropyl), EC 3.1.3.1
   3 H2O + 7,8-Dihydroneopterin 3'-triphosphate → 3 Phosphate + 3 H+ + Dihydroneopterin  (cytosol)

7. 2-Amino-4-hydroxy-6-(D-erythro-1,2,3-trihydroxypropyl)-7,8-, EC 4.1.2.25
   Dihydroneopterin ⇌ Glycolaldehyde + 6-hydroxymethyl dihydropterin  (cytosol)

8. 2-Amino-4-hydroxy-6-hydroxymethyl-7,8-dihydropteridine:4-, EC 2.5.1.15
   ABEE + 6-hydroxymethyl dihydropterin → H2O + Dihydropteroate  (cytosol)

9. 7,8-dihydropteroate:L-glutamate ligase (ADP-forming), EC 6.3.2.12, 6.3.2.17
   ATP + L-Glutamate + Dihydropteroate → ADP + Phosphate + H+ + Dihydrofolate  (cytosol)

10. ATP:2-amino-4-hydroxy-6-hydroxymethyl-7,8-dihydropteridine, EC 2.7.6.3
   ATP + 6-hydroxymethyl dihydropterin → AMP + 2-Amino-4-hydroxy-6-hydroxymethyl-7-8-dihydropteridinediphosphate  (cytosol)

11. 2-Amino-4-hydroxy-6-hydroxymethyl-7,8-dihydropteridine-, EC 2.5.1.15
   ABEE + 2-Amino-4-hydroxy-6-hydroxymethyl-7-8-dihydropteridinediphosphate → PPi + Dihydropteroate  (cytosol)

12. Tetrahydrofolate:L-glutamate gamma-ligase (ADP-forming), EC 6.3.2.17
   ATP + L-Glutamate + Tetrahydrofolate → ADP + Phosphate + H+ + THF-L-glutamate  (cytosol)

Subsystem: Folate biosynthesis